isoprene biosynthesis II (engineered) in an organism or community that the file does not name
Subsystem of L_lactis_NZ9000 (DriesClose/Validation-PaRMMoSaHN), a genome-scale metabolic model of an organism or community that the file does not name. It holds 11 reactions and 6 genes.

1. Acetyl-CoA:acetyl-CoA C-acetyltransferase (rxn00178_c0), EC 2.3.1.16, 2.3.1.9
   2 Acetyl-CoA <-> CoA + Acetoacetyl-CoA  (cytosol)
   Genes: KDHFCO_04870

2. acetyl-CoA:acetoacetyl-CoA C-acetyltransferase (thioester-hydrolysing, carboxymethyl-forming) (rxn01454_c0), EC 2.3.3.10, 4.1.3.5
   H2O + Acetyl-CoA + Acetoacetyl-CoA -> H+ + CoA + HMG-CoA  (cytosol)
   Genes: KDHFCO_04865

3. (R)-Mevalonate:NADP+ oxidoreductase (CoA acylating) (rxn01501_c0), EC 1.1.1.34
   2 H+ + 2 NADPH + HMG-CoA -> 2 NADP + CoA + Mevalonic acid  (cytosol)
   Genes: KDHFCO_04875

4. ATP:(R)-mevalonate 5-phosphotransferase (rxn01607_c0), EC 2.7.1.36
   ATP + Mevalonic acid -> H+ + ADP + 5-phosphomevalonate  (cytosol)
   Genes: KDHFCO_02220

5. ATP:(R)-5-phosphomevalonate phosphotransferase (rxn02322_c0), EC 2.7.4.2
   H+ + ATP + 5-phosphomevalonate <-> ADP + 5-diphosphomevalonate  (cytosol)

6. ATP:(R)-5-diphosphomevalonate carboxy-lyase (adding ATP; isopentenyl-diphosphate-forming) (rxn00829_c0), EC 4.1.1.33
   ATP + 5-diphosphomevalonate -> Phosphate + CO2 + ADP + Isopentenyldiphosphate  (cytosol)
   Genes: KDHFCO_02225

7. Isopentenyl-diphosphate delta3-delta2-isomerase (rxn00830_c0), EC 5.3.3.2
   Isopentenyldiphosphate <-> DMAPP  (cytosol)
   Genes: KDHFCO_02235

8. dimethylallyl-diphosphate diphosphate-lyase (isoprene-forming) (rxn11733_c0), EC 4.2.3.27
   DMAPP -> PPi + H+ + Isoprene  (cytosol)

9. Isoprene synthase (rxn13774_c0), EC 4.2.3.27
   DMAP <-> Phosphate + Isoprene  (cytosol)

10. butanoyl-CoA:acetyl-CoA C-butanoyltransferase (rxn00874_c0), EC 2.3.1.9, 2.3.1.16
   Acetyl-CoA + Butyryl-CoA <-> CoA + 3-Oxohexanoyl-CoA  (cytosol)
   Genes: KDHFCO_04870

11. Isopentenyl phosphate isomerase (rxn13773_c0), EC 5.3.3.2
   Isopentenyl phosphate <-> DMAP  (cytosol)
   Genes: KDHFCO_02235

Genes: KDHFCO_04870, KDHFCO_02225, KDHFCO_02235, KDHFCO_04865, KDHFCO_04875, KDHFCO_02220